Pathway: Nicotinate and nicotinamide metabolism - Corynebacterium sp. Z-1
KEGG pathway core00760
Organism: Corynebacterium sp. Z-1 (Prokaryotes > Bacteria > Actinomycetota > Corynebacterium)
Projected from a reference pathway through KEGG orthologs, so not all of it need apply to this organism.
Only part of this genome's gene assignments is listed here.
Class: Metabolism > Metabolism of cofactors and vitamins

[NAD biosynthesis, aspartate => quinolinate => NAD (module M00115, partly present)]
1) L-Aspartate => Iminoaspartate. Reaction R00481 or R07410 or R07407.
2) Iminoaspartate => Quinolinate. Quinolinate + 2 H2O + Orthophosphate <=> Iminoaspartate + Glycerone phosphate (R04292, EC 2.5.1.72). Catalysed by quinolinate synthase: nadA (RIU96_00695).
3) Quinolinate => Nicotinate D-ribonucleotide. Nicotinate D-ribonucleotide + Diphosphate + CO2 <=> Quinolinate + 5-Phospho-alpha-D-ribose 1-diphosphate (R03348, EC 2.4.2.19). Catalysed by nicotinate-nucleotide pyrophosphorylase (carboxylating): nadC (RIU96_00700).
4) Nicotinate D-ribonucleotide <=> Deamino-NAD+. ATP + Nicotinate D-ribonucleotide <=> Diphosphate + Deamino-NAD+ (R03005, EC 2.7.7.18). Catalysed by nicotinate-nucleotide adenylyltransferase: nadD (RIU96_11045).
5) Deamino-NAD+ => NAD+. ATP + Deamino-NAD+ + Ammonia <=> AMP + Diphosphate + NAD+ (R00189, EC 6.3.1.5). Catalysed by NAD+ synthase: nadE (RIU96_11725).

[Further reactions]
* Nicotinamide D-ribonucleotide <=> NAD+. ATP + Nicotinamide D-ribonucleotide <=> Diphosphate + NAD+ (R00137, EC 2.7.7.18). Catalysed by nicotinate-nucleotide adenylyltransferase: nadD.
